One subsystem of Path2Models BMID000000141538, a genome-scale metabolic model of Marinobacter aquaeolei (strain ATCC 700491 / DSM 11845 / VT8): 58 reactions and 70 genes.
The model assigns no subsystems; reactions are grouped by the KEGG pathway of their KEGG reaction, so a group may be only a fragment of its pathway. Arrows are two-way because the pipeline did not curate directions.

- UDP + ADP <=> ATP + UMP(2-) in the intracellular. ATP:UMP phosphotransferase (EC 2.7.4.14, 2.7.4.22, 2.7.4.25, 2.7.4.4), encoded by Maqu_2546 or Maqu_1026 or MetaCyc_GHYZ_2605_MONOMER or MetaCyc_GHYZ_1048_MONOMER.
- uracil + 5-phosphoribosyl diphosphate <=> diphosphate(3-) + UMP(2-) in the intracellular. UMP:diphosphate phospho-alpha-D-ribosyltransferase (EC 2.4.2.9), encoded by Maqu_1979 or Maqu_3762 or MetaCyc_GHYZ_2021_MONOMER.
- orotate + 5-phosphoribosyl diphosphate <=> diphosphate(3-) + orotidine 5'-phosphate(3-) in the intracellular. Orotidine-5'-phosphate:diphosphate phospho-alpha-D-ribosyl-transferase (EC 2.4.2.10), encoded by Maqu_0546 or MetaCyc_GHYZ_549_MONOMER.
- H(+) + orotidine 5'-phosphate(3-) <=> CO(2) + UMP(2-) in the intracellular. orotidine-5'-phosphate carboxy-lyase (UMP-forming) (EC 4.1.1.23), encoded by Maqu_1031 or MetaCyc_GHYZ_1053_MONOMER.
- H2O + UMP(2-) <=> uridine + phosphate in the intracellular. Uridine 5'-monophosphate phosphohydrolase (EC 3.1.3.1, 3.1.3.2, 3.1.3.25, 3.1.3.31, 3.1.3.5, 3.1.4.16), encoded by Maqu_0157 or Maqu_0357 or Maqu_0926 or Maqu_1307.
- H(+) + ADP + UMP(2-) <=> uridine + ATP in the intracellular. ATP:uridine 5'-phosphotransferase (EC 2.7.1.48), no gene assigned.
- H(+) + H2O + cytidine <=> NH4(+) + uridine in the intracellular. Cytidine aminohydrolase (EC 3.5.4.5), no gene assigned.
- H(+) + H2O + CTP(3-) <=> UTP (3-) + NH4(+) in the intracellular. CTP aminohydrolase (EC 3.5.4.13), encoded by Maqu_0941.
- 2 H(+) + CTP(3-) + ADP + phosphate <=> UTP (3-) + NH4(+) + ATP in the intracellular. UTP:ammonia ligase (ADP-forming) (EC 6.3.4.2), encoded by Maqu_0919.
- H(+) + H2O + dCTP(3-) <=> NH4(+) + dUTP(3-) in the intracellular. dCTP aminohydrolase (EC 3.5.4.13, 3.5.4.14), encoded by Maqu_0941 or MetaCyc_GHYZ_960_MONOMER.
- H2O + dUTP(3-) <=> H(+) + diphosphate(3-) + dUMP in the intracellular. dUTP nucleotidohydrolase (EC 3.6.1.19, 3.6.1.23), encoded by Maqu_3562 or Maqu_0529 or MetaCyc_GHYZ_3624_MONOMER.
- dUDP + ADP <=> dUMP + ATP in the intracellular. ATP:dUMP phosphotransferase (EC 2.7.4.14, 2.7.4.22, 2.7.4.25, 2.7.4.4, 2.7.4.9, 2.7.4.-), encoded by Maqu_1862.
- (6R)-5,10-methylenetetrahydrofolate + dUMP <=> dTMP + dihydrofolate(2-) in the intracellular. 5,10-Methylenetetrahydrofolate:dUMP C-methyltransferase (EC 2.1.1.45), encoded by Maqu_2432 or MetaCyc_GHYZ_2483_MONOMER.
- dTDP + ADP <=> dTMP + ATP in the intracellular. ATP:dTMP phosphotransferase (EC 2.7.4.12, 2.7.4.9), encoded by Maqu_1862 or MetaCyc_GHYZ_1902_MONOMER.
- H2O + dTMP <=> thymidine + phosphate in the intracellular. Thymidylate 5'-phosphohydrolase (EC 3.1.3.35, 3.1.3.5), encoded by Maqu_0157 or Maqu_0357 or Maqu_0926 or Maqu_1307.
- H(+) + dTMP + ADP <=> ATP + thymidine in the intracellular. ATP:thymidine 5'-phosphotransferase (EC 2.7.1.21), no gene assigned.
- thymidine + phosphate <=> thymine + 2-deoxy-alpha-D-ribose 1-phosphate(2-) in the intracellular. thymidine:phosphate deoxy-alpha-D-ribosyltransferase (EC 2.4.2.2, 2.4.2.4), no gene assigned.
- H(+) + H2O + dCMP(2-) <=> NH4(+) + dUMP in the intracellular. dCMP aminohydrolase (EC 3.5.4.12, 3.5.4.14), encoded by MetaCyc_GHYZ_1748_MONOMER.
- H(+) + H2O + cytosine <=> NH4(+) + uracil in the intracellular. Cytosine aminohydrolase (EC 3.5.4.1), no gene assigned.
- H2O + pseudouridine 5'-phosphate(2-) <=> uracil + D-ribose 5-phosphate in the intracellular. uracil hydro-lyase (adding D-ribose 5-phosphate;pseudouridine-5'-phosphate-forming) (EC 3.2.-.-, 4.2.1.70), encoded by MetaCyc_GHYZ_892_MONOMER or MetaCyc_GHYZ_944_MONOMER or MetaCyc_GHYZ_1592_MONOMER or MetaCyc_GHYZ_3406_MONOMER.
- uridine + phosphate <=> uracil + alpha-D-ribose 1-phosphate(2-) in the intracellular. Uridine:phosphate alpha-D-ribosyltransferase (EC 2.4.2.2, 2.4.2.3), no gene assigned.
- diphosphate(3-) + A 3'-phosphopolynucleotide <=> UTP (3-) + A 3'-phosphopolynucleotide in the intracellular. UTP:RNA uridylyltransferase (EC 2.7.7.48, 2.7.7.52, 2.7.7.6), encoded by Maqu_0635 or Maqu_0712 or Maqu_0713 or Maqu_0744.
- UDP + A 3'-phosphopolynucleotide <=> A 3'-phosphopolynucleotide + phosphate in the intracellular. polyribonucleotide:phosphate uridylyltransferase (EC 2.7.7.8), encoded by Maqu_3344.
- A 3'-phosphopolynucleotide + CTP(3-) <=> diphosphate(3-) + A 3'-phosphopolynucleotide in the intracellular. CTP:RNA cytidylyltransferase (DNA-directed) (EC 2.7.7.48, 2.7.7.6), encoded by Maqu_0635 or Maqu_0712 or Maqu_0713 or Maqu_0744.
- CDP + A 3'-phosphopolynucleotide <=> A 3'-phosphopolynucleotide + phosphate in the intracellular. polyribonucleotide:phosphate cytidylyltransferase (EC 2.7.7.8), encoded by Maqu_3344.
- diphosphate(3-) + DNA <=> dCTP(3-) + DNA in the intracellular. Deoxycytidine triphosphate:DNA deoxynucleotidyltransferase (DNA-directed) (EC 2.7.7.7), encoded by Maqu_0002 or Maqu_0266 or Maqu_0541 or Maqu_0902 or Maqu_0916 or Maqu_0960 or Maqu_1533 or Maqu_1574 or Maqu_1613 or Maqu_2746 or Maqu_4173.
- H(+) + ATP + dCDP <=> dCTP(3-) + ADP in the intracellular. ATP:dCDP phosphotransferase (EC 2.7.4.6), encoded by Maqu_1123 or MetaCyc_GHYZ_1148_MONOMER.
- diphosphate(3-) + DNA <=> dTTP(3-) + DNA in the intracellular. deoxythymidine triphosphate:DNA deoxynucleotidyltransferase (DNA-directed) (EC 2.7.7.7), encoded by Maqu_0002 or Maqu_0266 or Maqu_0541 or Maqu_0902 or Maqu_0916 or Maqu_0960 or Maqu_1533 or Maqu_1574 or Maqu_1613 or Maqu_2746 or Maqu_4173.
- H(+) + dTDP + ATP <=> dTTP(3-) + ADP in the intracellular. ATP:dTDP phosphotransferase (EC 2.7.4.6), encoded by Maqu_1123 or MetaCyc_GHYZ_1148_MONOMER.
- H(+) + diphosphate(3-) + UMP(2-) <=> UTP (3-) + H2O in the intracellular. Uridine triphosphate pyrophosphohydrolase (EC 3.1.3.31, 3.1.4.1, 3.6.1.19, 3.6.1.23, 3.6.1.8, 3.6.1.9), encoded by Maqu_2237 or Maqu_0529.
- H(+) + UDP + ATP <=> UTP (3-) + ADP in the intracellular. ATP:UDP phosphotransferase (EC 2.7.4.6), encoded by Maqu_1123 or MetaCyc_GHYZ_1148_MONOMER.
- 2 H(+) + CTP(3-) + ADP + L-glutamate + phosphate <=> UTP (3-) + H2O + ATP + L-glutamine zwitterion in the intracellular. UTP:L-glutamine amido-ligase (ADP-forming) (EC 6.3.4.2), encoded by Maqu_0919 or MetaCyc_GHYZ_938_MONOMER.
- H2O + 2 ATP + L-glutamine zwitterion + bicarbonate <=> 2 H(+) + carbamoyl phosphate(2-) + 2 ADP + L-glutamate + phosphate in the intracellular. hydrogen-carbonate:L-glutamine amido-ligase (ADP-forming, carbamate-phosphorylating) (EC 6.3.5.5), encoded by Maqu_3358 or Maqu_3359 or MetaCyc_GHYZ_2173_MONOMER or MetaCyc_GHYZ_2654_MONOMER or MetaCyc_GHYZ_2866_MONOMER.
- H(+) + N-carbamoyl-L-aspartate(2-) + phosphate <=> carbamoyl phosphate(2-) + L-aspartate(1-) in the intracellular. carbamoyl-phosphate:L-aspartate carbamoyltransferase (EC 2.1.3.2), encoded by Maqu_3761 or MetaCyc_GHYZ_3823_MONOMER.
- H(+) + H(+) + UDP + phosphate <=> UTP (3-) + H2O in the intracellular. UTP phosphohydrolase (EC 3.1.3.31, 3.1.3.8, 3.6.1.15, 3.6.1.28, 3.6.1.3, 3.6.1.39, 3.6.1.5, 3.6.1.6, 3.6.1.9, 3.6.3.44, 3.6.4.1, 3.6.4.12, 3.6.4.13, 3.6.4.2, 3.6.4.8, 3.6.4.9), no gene assigned.
- H2O + CTP(3-) <=> H(+) + diphosphate(3-) + CMP in the intracellular. CTP diphosphohydrolase (diphosphate-forming) (EC 3.6.1.-, 3.6.1.19, 3.6.1.8), encoded by Maqu_2237.
- H(+) + ATP + dUDP <=> dUTP(3-) + ADP in the intracellular. ATP:dUDP phosphotransferase (EC 2.7.4.6), encoded by Maqu_1123.
- H(+) + uridine + GTP <=> H(+) + GDP(2-) + UMP(2-) in the intracellular. GTP:uridine 5'-phosphotransferase (EC 2.7.1.48), no gene assigned.
- H(+) + cytidine + GTP <=> H(+) + GDP(2-) + CMP in the intracellular. GTP:cytidine 5'-phosphotransferase (EC 2.7.1.-, 2.7.1.48), no gene assigned.
- H2O + UDP-D-glucose(2-) <=> 2 H(+) + UMP(2-) + alpha-D-glucose 1-phosphate(2-) in the intracellular. UDP-glucose glucophosphohydrolase (EC 3.6.1.45, 3.6.1.8, 3.6.1.9), encoded by Maqu_2237.
- UDP + H2O <=> H(+) + UMP(2-) + phosphate in the intracellular. UDP phosphohydrolase (EC 3.1.3.31, 3.6.1.15, 3.6.1.22, 3.6.1.42, 3.6.1.5, 3.6.1.6, 3.6.1.9, 3.6.4.9), no gene assigned.
- orotate + succinate(2-) <=> (S)-dihydroorotate + fumarate(2-) in the intracellular. (S)-dihydroorotate:fumarate oxidoreductase (EC 1.3.98.1), encoded by Maqu_1037 or MetaCyc_GHYZ_1060_MONOMER.
- H2O + (S)-dihydroorotate <=> H(+) + N-carbamoyl-L-aspartate(2-) in the intracellular. (S)-dihydroorotate amidohydrolase (EC 3.5.2.3), encoded by Maqu_2505 or Maqu_3760 or MetaCyc_GHYZ_2562_MONOMER.
- orotate + a quinol <=> a quinone + (S)-dihydroorotate in the intracellular. (S)-dihydroorotate:quinone oxidoreductase (EC 1.3.5.2), encoded by Maqu_1037.
- H(+) + NADH(2-) + orotate <=> (S)-dihydroorotate + NAD(+) in the intracellular. (S)-dihydroorotate:NAD+ oxidoreductase (EC 1.3.1.14, 1.3.3.2, 1.3.99.11), encoded by Maqu_1037.
- H2O + CMP <=> cytidine + phosphate in the intracellular. Cytidine-5'-monophosphate phosphohydrolase (EC 3.1.3.1, 3.1.3.2, 3.1.3.5), encoded by Maqu_0157 or Maqu_0357 or Maqu_0926 or Maqu_1307.
- H(+) + CMP + ADP <=> ATP + cytidine in the intracellular. ATP:cytidine 5'-phosphotransferase (EC 2.7.1.-, 2.7.1.48, 2.7.1.76), no gene assigned.
- H(+) + pseudouridine 5'-phosphate(2-) + ADP <=> ATP + pseudouridine in the intracellular. ATP:pseudouridine 5'-phosphotransferase (EC 2.7.1.83), no gene assigned.
- thioredoxin + UDP <=> thioredoxin disulfide + H2O + dUDP in the intracellular. 2'-Deoxyuridine 5'-diphosphate:oxidized-thioredoxin 2'-oxidoreductase (EC 1.17.4.1), encoded by Maqu_1085 or Maqu_3856 or Maqu_3857 or MetaCyc_GHYZ_1108_MONOMER or MetaCyc_GHYZ_1109_MONOMER or MetaCyc_GHYZ_3918_MONOMER or MetaCyc_GHYZ_3919_MONOMER.
- H(+) + thioredoxin disulfide + NADPH <=> thioredoxin + NADP(+) in the intracellular. NADPH:oxidized-thioredoxin oxidoreductase (EC 1.6.4.5, 1.8.1.9), encoded by Maqu_1753.
- thioredoxin + CDP <=> thioredoxin disulfide + H2O + dCDP in the intracellular. 2'-Deoxycytidine diphosphate:oxidized-thioredoxin 2'-oxidoreductase (EC 1.17.4.1), encoded by Maqu_1085 or Maqu_3856 or Maqu_3857 or MetaCyc_GHYZ_1108_MONOMER.
- dCDP + ADP <=> dCMP(2-) + ATP in the intracellular. ATP:dCMP phosphotransferase (EC 2.7.4.14, 2.7.4.25, 2.7.4.-), encoded by Maqu_1026 or MetaCyc_GHYZ_1048_MONOMER.
- H2O + dCMP(2-) <=> 2'-deoxycytidine + phosphate in the intracellular. 2'-Deoxycytidine 5'-monophosphate phosphohydrolase (EC 3.1.3.-, 3.1.3.5), encoded by Maqu_0157 or Maqu_0357 or Maqu_0926 or Maqu_1307.
- H2O + dCDP <=> H(+) + dCMP(2-) + phosphate in the intracellular. dCDP nucleotidohydrolase (EC 3.6.1.12, 3.6.1.15, 3.6.1.19, 3.6.1.6, 3.6.1.9), encoded by Maqu_1026.
- H(+) + CDP + ATP <=> CTP(3-) + ADP in the intracellular. ATP:CDP phosphotransferase (EC 2.7.4.3, 2.7.4.6), encoded by Maqu_1123 or MetaCyc_GHYZ_1148_MONOMER.
- H2O + CTP(3-) <=> H(+) + CDP + phosphate in the intracellular. CTP phosphohydrolase (EC 3.1.3.2, 3.1.3.8, 3.1.4.16, 3.1.4.37, 3.6.1.15, 3.6.1.28, 3.6.1.3, 3.6.1.5, 3.6.1.6, 3.6.1.9, 3.6.3.44, 3.6.4.1, 3.6.4.12, 3.6.4.13, 3.6.4.2, 3.6.4.8, 3.6.4.9), no gene assigned.
- CDP + ADP <=> ATP + CMP in the intracellular. ATP:CMP phosphotransferase (EC 2.7.4.14, 2.7.4.25, 2.7.4.3), encoded by Maqu_1026 or MetaCyc_GHYZ_1048_MONOMER.
- H2O + CDP <=> H(+) + CMP + phosphate in the intracellular. CDP phosphohydrolase (EC 3.1.3.2, 3.1.3.31, 3.1.4.16, 3.1.4.37, 3.6.1.15, 3.6.1.5, 3.6.1.6, 3.6.1.9, 3.6.4.9), no gene assigned.

Genes: Maqu_1085, Maqu_3856, Maqu_3857, MetaCyc_GHYZ_1108_MONOMER, MetaCyc_GHYZ_1109_MONOMER, MetaCyc_GHYZ_3918_MONOMER, MetaCyc_GHYZ_3919_MONOMER, Maqu_2546, Maqu_1026, MetaCyc_GHYZ_2605_MONOMER, MetaCyc_GHYZ_1048_MONOMER, Maqu_3358, Maqu_3359, MetaCyc_GHYZ_2173_MONOMER, MetaCyc_GHYZ_2654_MONOMER, MetaCyc_GHYZ_2866_MONOMER, Maqu_3761, MetaCyc_GHYZ_3823_MONOMER, Maqu_2505, Maqu_3760, MetaCyc_GHYZ_2562_MONOMER, Maqu_1037, MetaCyc_GHYZ_1060_MONOMER, Maqu_0546, MetaCyc_GHYZ_549_MONOMER, Maqu_3344, Maqu_0635, Maqu_0712, Maqu_0713, Maqu_0744, Maqu_1123, MetaCyc_GHYZ_1148_MONOMER, Maqu_0941, Maqu_0919, MetaCyc_GHYZ_938_MONOMER, Maqu_1979, Maqu_3762, MetaCyc_GHYZ_2021_MONOMER, Maqu_0157, Maqu_0357, Maqu_0926, Maqu_1307, Maqu_1753, MetaCyc_GHYZ_960_MONOMER, Maqu_0002, Maqu_0266, Maqu_0541, Maqu_0902, Maqu_0916, Maqu_0960, Maqu_1533, Maqu_1574, Maqu_1613, Maqu_2746, Maqu_4173, Maqu_3562, Maqu_0529, MetaCyc_GHYZ_3624_MONOMER, Maqu_1862, Maqu_2432, MetaCyc_GHYZ_2483_MONOMER, MetaCyc_GHYZ_1902_MONOMER, Maqu_1031, MetaCyc_GHYZ_1053_MONOMER, Maqu_2237, MetaCyc_GHYZ_892_MONOMER, MetaCyc_GHYZ_944_MONOMER, MetaCyc_GHYZ_1592_MONOMER, MetaCyc_GHYZ_3406_MONOMER, MetaCyc_GHYZ_1748_MONOMER

Subsystem: Pyrimidine metabolism